# Degradation of aromatic compounds - Mucilaginibacter robiniae
KEGG pathway mrob01220
Organism: Mucilaginibacter robiniae (Prokaryotes > Bacteria > Bacteroidota > Mucilaginibacter)
Projected from a reference pathway through KEGG orthologs, so not all of it need apply to this organism.
Class: Pathway map

Microorganisms are known to be capable of degrading diverse chemical substances including man-made chemicals in the environment that are mostly aromatic compounds. This diagram illustrates combination patterns of reaction modules for biodegradation of aromatic compounds, consisting of three main types of ring dihydroxylation modules, followed by meta- or ortho-cleavage modules, together with an optional preprocessing module for converting methyl group to carboxyl group on the aromatic ring.

## Reactions
  Catechol => 2-Hydroxymuconate semialdehyde. Catechol + Oxygen <=> 2-Hydroxymuconate semialdehyde (R00816, EC 1.13.11.2). Catalysed by catechol 2,3-dioxygenase: HH214_01850.
  4-Methylcatechol => 2-Hydroxy-5-methyl-cis,cis-muconic semialdehyde. 4-Methylcatechol + Oxygen <=> 2-Hydroxy-5-methyl-cis,cis-muconic semialdehyde (R05295, EC 1.13.11.2). Catalysed by catechol 2,3-dioxygenase: HH214_01850.
  4-Hydroxybenzoate => 3,4-Dihydroxybenzoate. 4-Hydroxybenzoate + Oxygen + NADPH + H+ <=> 3,4-Dihydroxybenzoate + NADP+ + H2O (R01298, EC 1.14.13.2). Catalysed by p-hydroxybenzoate 3-monooxygenase: HH214_16430.
  2,3-Dihydroxytoluene => 2-Hydroxy-6-keto-2,4-heptadienoate. 2,3-Dihydroxytoluene + Oxygen <=> 2-Hydroxy-6-keto-2,4-heptadienoate (R04089, EC 1.13.11.2). Catalysed by catechol 2,3-dioxygenase: HH214_01850.
  Phenol => 4-Hydroxybenzoate. 4-Hydroxybenzoate <=> Phenol + CO2 (R01238, EC 4.1.1.61). Catalysed by flavin prenyltransferase: HH214_19325.
  3-Vinylcatechol => 2-Hydroxy-6-oxoocta-2,4,7-trienoate. 3-Vinylcatechol + Oxygen <=> 2-Hydroxy-6-oxoocta-2,4,7-trienoate (R05404, EC 1.13.11.2). Catalysed by catechol 2,3-dioxygenase: HH214_01850.
  1-Hydroxymethylnaphthalene => 1-Naphthaldehyde. 1-Hydroxymethylnaphthalene + NAD+ <=> 1-Naphthaldehyde + NADH + H+ (R06917, EC 1.1.1.1). Catalysed by S-(hydroxymethyl)glutathione dehydrogenase / alcohol dehydrogenase: HH214_21010.
  (2-Naphthyl)methanol => 2-Naphthaldehyde. (2-Naphthyl)methanol + NAD+ <=> 2-Naphthaldehyde + NADH + H+ (R06927, EC 1.1.1.1). Catalysed by S-(hydroxymethyl)glutathione dehydrogenase / alcohol dehydrogenase: HH214_21010.
